Genome-scale model of Yarrowia lipolytica (Halion1/dFBA-Y.lipo): Phenylalanine, tyrosine and tryptophan biosynthesis
Organism: Yarrowia lipolytica CLIB122
26 reactions and 17 genes.

1. 2-deoxy-D-arabino-heptulosonate 7-phosphate synthetase, EC 2.5.1.54
   H2O_H2O + D-erythrose 4-phosphate_C4H9O7P + phosphoenolpyruvate_C3H5O6P -> 7-phospho-2-dehydro-3-deoxy-D-arabino-heptonic acid_C7H10O10P + phosphate_H3O4P  (mitochondrion)
   Genes: YALI0B20020g or YALI0C06952g Closed in the default model.

2. tyrosine transaminase, EC 2.6.1.5
   L-glutamate_C5H9NO4 + 3-(4-hydroxyphenyl)pyruvate_C9H8O4 -> 2-oxoglutarate_C5H6O5 + L-tyrosine_C9H11NO3  (peroxisome)
   Genes: YALI0B02178g or YALI0F29337g

3. 3-dehydroquinate dehydratase, EC 4.2.1.10
   3-dehydroquinate_C7H10O6 -> H2O_H2O + 3-dehydroshikimate_C7H8O5  (cytoplasm)
   Genes: YALI0F12639g

4. 3-deoxy-D-arabino-heptulosonate 7-phosphate synthetase, EC 2.5.1.54
   H2O_H2O + D-erythrose 4-phosphate_C4H9O7P + phosphoenolpyruvate_C3H5O6P -> phosphate_H3O4P + 7-phospho-2-dehydro-3-deoxy-D-arabino-heptonic acid_C7H10O10P  (cytoplasm)
   Genes: YALI0B20020g or YALI0C06952g

5. 3-dehydroquinate synthase, EC 4.2.3.4
   7-phospho-2-dehydro-3-deoxy-D-arabino-heptonic acid_C7H10O10P -> phosphate_H3O4P + 3-dehydroquinate_C7H10O6  (cytoplasm)
   Genes: YALI0F12639g

6. fumarylacetoacetase, EC 3.7.1.2
   H2O_H2O + 4-fumaryl-acetoacetate -> H+_p+1 + fumarate_C4H4O4 + acetoacetate  (cytoplasm)

7. indole-3-glycerol-phosphate synthase, EC 4.1.1.48
   H+_p+1 + 1-(2-carboxyphenylamino)-1-deoxy-D-ribulose 5-phosphate_C12H16NO9P -> H2O_H2O + carbon dioxide_CO2 + 1-C-(indol-3-yl)glycerol 3-phosphate_C11H12NO6P  (cytoplasm)
   Genes: YALI0D11110g

8. tryptophan synthase (indoleglycerol phosphate), EC 4.2.1.20
   L-serine_C3H7NO3 + 1-C-(indol-3-yl)glycerol 3-phosphate_C11H12NO6P -> H2O_H2O + glyceraldehyde 3-phosphate_C3H5O6P + L-tryptophan_C11H12N2O2  (cytoplasm)
   Genes: YALI0F24893g

9. tryptophan transaminase
   L-tryptophan_C11H12N2O2 + keto-phenylpyruvate_C9H7O3 -> L-phenylalanine_C9H11NO2 + indole-3-pyruvate_C11H8NO3  (cytoplasm)
   Genes: YALI0C05258g

10. phenylalanine transaminase, EC 2.6.1.5
   2-oxoglutarate_C5H6O5 + L-phenylalanine_C9H11NO2 <-> L-glutamate_C5H9NO4 + keto-phenylpyruvate_C9H7O3  (cytoplasm)
   Genes: YALI0E20977g

11. tyrosine transaminase, EC 2.6.1.5
   L-glutamate_C5H9NO4 + 3-(4-hydroxyphenyl)pyruvate_C9H8O4 <-> 2-oxoglutarate_C5H6O5 + L-tyrosine_C9H11NO3  (cytoplasm)
   Genes: YALI0E20977g

12. tyrosine transaminase
   L-alanine_C3H7NO2 + 3-(4-hydroxyphenyl)pyruvate_C9H8O4 <-> pyruvate_C3H4O3 + L-tyrosine_C9H11NO3  (cytoplasm)
   Genes: YALI0C05258g

13. phenylalanine transaminase
   pyruvate_C3H4O3 + L-phenylalanine_C9H11NO2 <-> L-alanine_C3H7NO2 + keto-phenylpyruvate_C9H7O3  (cytoplasm)
   Genes: YALI0C05258g

14. prephenate dehydratase, EC 4.2.1.51
   H+_p+1 + prephenate_C10H10O6 -> H2O_H2O + carbon dioxide_CO2 + keto-phenylpyruvate_C9H7O3  (cytoplasm)
   Genes: YALI0B17336g

15. shikimate dehydrogenase, EC 1.1.1.25
   H+_p+1 + NADPH_C21H30N7O17P3 + 3-dehydroshikimate_C7H8O5 -> NADP(+)_C21H28N7O17P3 + shikimate_C7H10O5  (cytoplasm)
   Genes: YALI0F12639g

16. prephenate dehydrogenase (NADP), EC 1.3.1.13
   NADP(+)_C21H28N7O17P3 + prephenate_C10H10O6 -> NADPH_C21H30N7O17P3 + carbon dioxide_CO2 + 3-(4-hydroxyphenyl)pyruvate_C9H8O4  (cytoplasm)
   Genes: YALI0F17644g

17. 4-hydroxyphenylpyruvate dioxygenase, EC 1.13.11.27
   oxygen_O2 + 3-(4-hydroxyphenyl)pyruvate_C9H8O4 -> carbon dioxide_CO2 + homogentisate  (cytoplasm)
   Genes: YALI0B21846g

18. homogentisate 1,2-dioxygenase, EC 1.13.11.5
   oxygen_O2 + homogentisate -> H+_p+1 + 4-maleyl-acetoacetate  (cytoplasm)

19. maleylacetoacetate isomerase, EC 5.2.1.2
   4-maleyl-acetoacetate <-> 4-fumaryl-acetoacetate  (cytoplasm)

20. shikimate kinase, EC 2.7.1.71
   ATP_C10H16N5O13P3 + shikimate_C7H10O5 -> H+_p+1 + 3-phosphoshikimic acid_C7H8O8P + ADP_C10H15N5O10P2  (cytoplasm)
   Genes: YALI0F12639g

21. 3-phosphoshikimate 1-carboxyvinyltransferase, EC 2.5.1.19
   phosphoenolpyruvate_C3H5O6P + 3-phosphoshikimic acid_C7H8O8P -> phosphate_H3O4P + 5-O-(1-carboxyvinyl)-3-phosphoshikimic acid_C10H9O10P  (cytoplasm)
   Genes: YALI0F12639g

22. chorismate synthase, EC 4.2.3.5
   5-O-(1-carboxyvinyl)-3-phosphoshikimic acid_C10H9O10P -> phosphate_H3O4P + chorismate_C10H10O6  (cytoplasm)
   Genes: YALI0D17930g

23. anthranilate synthase, EC 4.1.3.27
   chorismate_C10H10O6 + L-glutamine_C5H10N2O3 -> pyruvate_C3H4O3 + H+_p+1 + L-glutamate_C5H9NO4 + anthranilate_C7H7NO2  (cytoplasm)
   Genes: YALI0E14751g and YALI0D11110g

24. anthranilate phosphoribosyltransferase, EC 2.4.2.18
   PRPP_C5H8O14P3 + anthranilate_C7H7NO2 -> diphosphate_H4O7P2 + N-(5-phospho-beta-D-ribosyl)anthranilate_C12H13NO9P  (cytoplasm)
   Genes: YALI0D27170g

25. phosphoribosylanthranilate isomerase, EC 5.3.1.24
   N-(5-phospho-beta-D-ribosyl)anthranilate_C12H13NO9P -> 1-(2-carboxyphenylamino)-1-deoxy-D-ribulose 5-phosphate_C12H16NO9P  (cytoplasm)
   Genes: YALI0B07667g

26. chorismate mutase, EC 5.4.99.5
   chorismate_C10H10O6 -> prephenate_C10H10O6  (cytoplasm)
   Genes: YALI0E17479g

Genes: YALI0B20020g, YALI0C06952g, YALI0F12639g, YALI0D27170g, YALI0E14751g, YALI0D11110g, YALI0E17479g, YALI0D17930g, YALI0E20977g, YALI0B07667g, YALI0B17336g, YALI0F17644g, YALI0F24893g, YALI0B02178g, YALI0F29337g, YALI0C05258g, YALI0B21846g